Halomonas_elongata_DL7_SEED_model (elenagasl/regolith-fertilization-models): Synthesis and degradation of ketone bodies
Organism: Halomonas elongata
3 reactions and 4 genes.
The model file names no subsystems; reactions are grouped by the subsystem or pathway that their identifiers have in BiGG, VMH, KEGG or MetaCyc, so a group may be only a fragment of its pathway.

1. 3 Hydroxybutanoate NAD plus oxidoreductase, EC 1.1.1.30
   NAD + (R)-3-Hydroxybutanoate ⇌ NADH + H+ + Acetoacetate  (cytosol_0)
   Genes: fig|2746.29.peg.1702

2. succinyl CoA acetoacetate CoA transferase, EC 2.8.3.5
   Succinyl-CoA + Acetoacetate ⇌ Succinate + Acetoacetyl-CoA  (cytosol_0)
   Genes: fig|2746.29.peg.1698 or fig|2746.29.peg.1697

3. S 3 hydroxy 3 methylglutaryl CoA acetoacetate lyase acetyl CoA forming, EC 4.1.3.4
   HMG-CoA ⇌ Acetyl-CoA + Acetoacetate  (cytosol_0)
   Genes: fig|2746.29.peg.2149

Genes: fig|2746.29.peg.1698, fig|2746.29.peg.1697, fig|2746.29.peg.1702, fig|2746.29.peg.2149